One subsystem of EMBL GEMs Weissella koreensis KACC 15510, a genome-scale metabolic model of Weissella koreensis KACC 15510: 6 reactions.
The model file names no subsystems; reactions are grouped by the subsystem or pathway that their identifiers have in BiGG, VMH, KEGG or MetaCyc, so a group may be only a fragment of its pathway.

1. 3 Hydroxyacyl ACPCoA Transacylase
   (R)-3-Hydroxytetradecanoyl-[acyl-carrier protein] + CoA <-> Acyl carrier protein + (R)-3-hydroxytetradecanoyl-coa  (cytosol)

2. 3 Hydroxyacyl ACPCoA Transacylase
   (R)-3-Hydroxyhexanoyl-[acyl-carrier protein] + CoA <-> Acyl carrier protein + (R)-Hydroxyhexanoyl-CoA  (cytosol)

3. 3 Hydroxyacyl ACPCoA Transacylase
   (R)-3-Hydroxyoctanoyl-[acyl-carrier protein] + CoA <-> Acyl carrier protein + (R)-Hydroxyoctanoyl-CoA  (cytosol)

4. 3R  3 Hydroxyacyl CoANADP oxidoreductase, EC 1.1.1.36
   3-Oxooctanoyl-CoA + H+ + NADPH <-> NADP+ + (R)-Hydroxyoctanoyl-CoA  (cytosol)

5. 3R  3 Hydroxyacyl CoANADP oxidoreductase, EC 1.1.1.36
   3-Oxohexanoyl-CoA + H+ + NADPH <-> NADP+ + (R)-Hydroxyhexanoyl-CoA  (cytosol)

6. 3R  3 Hydroxyacyl CoANADP oxidoreductase, EC 1.1.1.36
   3-Oxotetradecanoyl-CoA + H+ + NADPH <-> NADP+ + (R)-3-hydroxytetradecanoyl-coa  (cytosol)

Subsystem: PHAs Metabolism